KBase model GCF_000183425.1: Fatty acid elongation
Organism: Marivirga tractuosa DSM 4126
18 reactions and 9 genes.
The model file names no subsystems; reactions are grouped by the subsystem or pathway that their identifiers have in BiGG, VMH, KEGG or MetaCyc, so a group may be only a fragment of its pathway.

1. (S)-3-Hydroxyhexadecanoyl-CoA:NAD+ oxidoreductase (rxn03239_c0), EC 1.1.1.211, 1.1.1.35
   NAD + (S)-3-Hydroxyhexadecanoyl-CoA ⇌ NADH + H+ + 3-Oxopalmitoyl-CoA  (cytosol)
   Genes: FTRAC_RS08460
   KEGG R04737

2. myristoyl-CoA:acetylCoA C-myristoyltransferase (rxn02804_c0), EC 2.3.1.155, 2.3.1.16
   Acetyl-CoA + Myristoyl-CoA ⇌ CoA + 3-Oxopalmitoyl-CoA  (cytosol)
   Genes: FTRAC_RS03600 and FTRAC_RS08450 and FTRAC_RS11545
   KEGG R03991

3. Hexanoyl-CoA:acetyl-CoA C-acyltransferase (rxn03248_c0), EC 2.3.1.16
   Acetyl-CoA + Hexanoyl-CoA ⇌ CoA + 3-Oxooctanoyl-CoA  (cytosol)
   Genes: FTRAC_RS03600 and FTRAC_RS08450 and FTRAC_RS11545
   KEGG R04747

4. (S)-Hydroxyoctanoyl-CoA:NAD+ oxidoreductase (rxn03246_c0), EC 1.1.1.211, 1.1.1.35
   NAD + (S)-Hydroxyoctanoyl-CoA ⇌ NADH + H+ + 3-Oxooctanoyl-CoA  (cytosol)
   Genes: FTRAC_RS08460
   KEGG R04745

5. (S)-Hydroxydecanoyl-CoA hydro-lyase (rxn03245_c0), EC 4.2.1.17, 4.2.1.74
   (S)-Hydroxydecanoyl-CoA ⇌ H2O + (2E)-Decenoyl-CoA  (cytosol)
   Genes: FTRAC_RS11700 and FTRAC_RS18575 and FTRAC_RS18025 and FTRAC_RS16615
   KEGG R04744

6. (S)-3-Hydroxydodecanoyl-CoA hydro-lyase (rxn02911_c0), EC 4.2.1.17, 4.2.1.74
   (S)-3-Hydroxydodecanoyl-CoA ⇌ H2O + (2E)-Dodecenoyl-CoA  (cytosol)
   Genes: FTRAC_RS11700 and FTRAC_RS18575 and FTRAC_RS18025 and FTRAC_RS16615
   KEGG R04170

7. (S)-3-Hydroxytetradecanoyl-CoA:NAD+ oxidoreductase (rxn06777_c0), EC 1.1.1.211, 1.1.1.35
   NAD + (S)-3-Hydroxytetradecanoyl-CoA ⇌ NADH + H+ + 3-Oxotetradecanoyl-CoA  (cytosol)
   Genes: FTRAC_RS08460
   KEGG R04739

8. Lauroyl-CoA:acetyl-CoA C-acyltransferase (rxn06510_c0), EC 2.3.1.16
   Acetyl-CoA + Lauroyl-CoA ⇌ CoA + 3-Oxotetradecanoyl-CoA  (cytosol)
   Genes: FTRAC_RS03600 and FTRAC_RS08450 and FTRAC_RS11545
   KEGG R03858

9. (S)-3-Hydroxyhexadecanoyl-CoA hydro-lyase (rxn03240_c0), EC 4.2.1.17, 4.2.1.74
   (S)-3-Hydroxyhexadecanoyl-CoA ⇌ H2O + (2E)-Hexadecenoyl-CoA  (cytosol)
   Genes: FTRAC_RS11700 and FTRAC_RS18575 and FTRAC_RS18025 and FTRAC_RS16615
   KEGG R04738

10. (S)-Hydroxydecanoyl-CoA:NAD+ oxidoreductase (rxn03244_c0), EC 1.1.1.211, 1.1.1.35
   NAD + (S)-Hydroxydecanoyl-CoA ⇌ NADH + H+ + 3-Oxodecanoyl-CoA  (cytosol)
   Genes: FTRAC_RS08460
   KEGG R04743

11. Octanoyl-CoA:acetyl-CoA C-acyltransferase (rxn02680_c0), EC 2.3.1.16
   Acetyl-CoA + Octanoyl-CoA ⇌ CoA + 3-Oxodecanoyl-CoA  (cytosol)
   Genes: FTRAC_RS03600 and FTRAC_RS08450 and FTRAC_RS11545
   KEGG R03778

12. (S)-Hydroxyoctanoyl-CoA hydro-lyase (rxn03247_c0), EC 4.2.1.17, 4.2.1.74
   (S)-Hydroxyoctanoyl-CoA ⇌ H2O + (2E)-Octenoyl-CoA  (cytosol)
   Genes: FTRAC_RS11700 and FTRAC_RS18575 and FTRAC_RS18025 and FTRAC_RS16615
   KEGG R04746

13. Decanoyl-CoA:acetyl-CoA C-acyltransferase (rxn03243_c0), EC 2.3.1.16
   Acetyl-CoA + Decanoyl-CoA ⇌ CoA + 3-Oxododecanoyl-CoA  (cytosol)
   Genes: FTRAC_RS03600 and FTRAC_RS08450 and FTRAC_RS11545
   KEGG R04742

14. (S)-3-Hydroxydodecanoyl-CoA:NAD+ oxidoreductase (rxn03242_c0), EC 1.1.1.211, 1.1.1.35
   NAD + (S)-3-Hydroxydodecanoyl-CoA ⇌ NADH + H+ + 3-Oxododecanoyl-CoA  (cytosol)
   Genes: FTRAC_RS08460
   KEGG R04741

15. (S)-Hydroxyhexanoyl-CoA:NAD+ oxidoreductase (rxn03249_c0), EC 1.1.1.211, 1.1.1.35
   NAD + (S)-Hydroxyhexanoyl-CoA ⇌ NADH + H+ + 3-Oxohexanoyl-CoA  (cytosol)
   Genes: FTRAC_RS08460
   KEGG R04748

16. butanoyl-CoA:acetyl-CoA C-butanoyltransferase (rxn00874_c0), EC 2.3.1.16, 2.3.1.9
   Acetyl-CoA + Butyryl-CoA ⇌ CoA + 3-Oxohexanoyl-CoA  (cytosol)
   Genes: (FTRAC_RS03600 and FTRAC_RS08450 and FTRAC_RS11545) or (FTRAC_RS03600 and FTRAC_RS06035 and FTRAC_RS08450)
   KEGG R01177

17. (S)-3-Hydroxytetradecanoyl-CoA hydro-lyase (rxn03241_c0), EC 4.2.1.17, 4.2.1.74
   (S)-3-Hydroxytetradecanoyl-CoA ⇌ H2O + (2E)-Tetradecenoyl-CoA  (cytosol)
   Genes: FTRAC_RS11700 and FTRAC_RS18575 and FTRAC_RS18025 and FTRAC_RS16615
   KEGG R04740

18. (S)-Hydroxyhexanoyl-CoA hydro-lyase (rxn03250_c0), EC 4.2.1.-, 4.2.1.17, 4.2.1.74
   (S)-Hydroxyhexanoyl-CoA → H2O + (2E)-Hexenoyl-CoA  (cytosol)
   KEGG R04749